Plant polysaccharide degradation in Streptococcus mutans NLML9
Subsystem of AGORA2 Streptococcus mutans NLML9, a genome-scale metabolic model of Streptococcus mutans NLML9, version 2.01. It holds 11 reactions and 6 genes.

1. UDP-apiose:apigenin 7-O-beta-D-glucoside 2-O-beta-D-apiofuranosyltransferase
   Apigenin 7-O-beta-D-glucoside + UDP-apiose <-> Apigenin 7-O-[beta-D-apiosyl-(1->2)-beta-D-glucoside] + H+ + UDP  (cytosol)
   Genes: SMU72_RS07560

2. Digalacturonate hydrolase
   Digalacturonate + H2O <-> 2 D-Galacturonate  (cytosol)
   Genes: WP_002287625.1 or SMU72_RS03505

3. Inulin degradation by beta-2->1-fructanase
   29 H2O + Chicory inulin -> 29 D-Fructose + D-glucose  (cytosol)

4. Beta-2-1 fructan degradation, extracellular, EC 3.2.1.65
   2 H2O + Kestose (2 fru, 1 glc inulin-type fructo-oligosaccharide) -> 2 D-Fructose + D-glucose  (extracellular space)

5. Beta-2-1 fructan degradation, extracellular, EC 3.2.1.65
   4 H2O + Kestopentaose (4 fru, 1 glc inulin-type fructo-oligosaccharide) -> 4 D-Fructose + D-glucose  (extracellular space)

6. Beta-2-1 fructan degradation, extracellular, EC 3.2.1.65
   3 H2O + Kestotetraose (3 fru, 1 glc inulin-type fructo-oligosaccharide) -> 3 D-Fructose + D-glucose  (extracellular space)

7. a-galactosidase (stachyose), EC 3.2.1.22
   H2O + Stachyose <-> D-Galactose + Raffinose  (cytosol)
   Genes: WP_002277861.1 or SMU72_RS03535

8. Raffinose galactohydrolase, EC 3.2.1.22
   H2O + Raffinose -> D-Galactose + Sucrose  (cytosol)
   Genes: WP_002277861.1 or SMU72_RS03535

9. sucrose hydrolyzing enzyme, EC 3.2.1.26
   H2O + Sucrose -> D-Fructose + D-glucose  (cytosol)

10. raffinose hydrolyzing enzyme, EC 3.2.1.26
   H2O + Raffinose -> D-Fructose + Melibiose  (cytosol)
   Genes: SMU72_RS08410

11. a-galactosidase (melibiose), EC 3.2.1.22
   H2O + Melibiose -> D-Galactose + D-glucose  (cytosol)
   Genes: SMU72_RS03535 or WP_002277861.1